AGORA2 Bacillus cereus BAG5X12 1: Thiamine metabolism
Organism: Bacillus cereus BAG5X12 1
17 reactions and 26 genes.

reaction | equation | compartment | EC | gene rule | PMID
4-amino-5-hydroxymethyl-2-methylpyrimidine synthetase | 5-amino-1-(5-phospho-D-ribosyl)imidazole + H2O => 4-Amino-5-hydroxymethyl-2-methylpyrimidine + glycolaldehyde + 0.5 O2 + phosphate | cytosol | - | IEG_RS24290 | -
hydroxymethylpyrimidine kinase (ATP) | 4-Amino-5-hydroxymethyl-2-methylpyrimidine + ATP => 4-Amino-2-methyl-5-phosphomethylpyrimidine + ADP + H+ | cytosol | 2.7.1.49 | IEG_RS20505 | -
phosphomethylpyrimidine kinase | 4-Amino-2-methyl-5-phosphomethylpyrimidine + ATP => 2-Methyl-4-amino-5-hydroxymethylpyrimidine diphosphate + ADP | cytosol | 2.7.4.7 | 1053190.3.4095_18.peg | -
thiamine-phosphate diphosphorylase | 2-Methyl-4-amino-5-hydroxymethylpyrimidine diphosphate + 4-Methyl-5-(2-phosphoethyl)-thiazole + H+ => Diphosphate + Thiamin monophosphate | cytosol | 2.5.1.3 | IEG_RS22200 | -
thiamine-phosphate kinase | ATP + Thiamin monophosphate => ADP + Thiamine diphosphate | cytosol | 2.7.4.16 | - | -
Thiamine-phosphate diphosphorylase | 2-Methyl-4-amino-5-hydroxymethylpyrimidine diphosphate + 4-Methyl-5-[2-(phosphonooxy)ethyl]-1,3-thiazole-2-carboxylate + 2 H+ <=> CO2 + Diphosphate + Thiamin monophosphate | cytosol | - | 1053190.3.4402_5.peg | -
4-amino-2-methyl-5-phosphomethylpyrimidine synthetase | 5-amino-1-(5-phospho-D-ribosyl)imidazole + H2O + NAD+ => 4-Amino-2-methyl-5-phosphomethylpyrimidine + 2 Formate + 3 H+ + NADH | cytosol | - | - | -
4-amino-2-methyl-5-phosphomethylpyrimidine synthetase | 5-amino-1-(5-phospho-D-ribosyl)imidazole + S-Adenosyl-L-methionine => 4-Amino-2-methyl-5-phosphomethylpyrimidine + carbon monoxide + 5-Deoxyadenosine + Formate + 2 H+ + L-methionine | cytosol | - | 1053190.3.4825_16.peg | -
Glycine oxidase | Glycine + O2 => Hydrogen peroxide + Iminoglycine | cytosol | 1.4.3.19 | 1053190.3.4099.peg | -
Thiazole synthase | 1-deoxy-D-xylulose 5-phosphate + Iminoglycine + Thiocarboxy-[ThiS protein] <=> 2-[(2R,5Z)-2-Carboxy-4-methylthiazol-5(2H)-ylidene]ethyl phosphate + 2 H2O + H+ + [ThiS protein] | cytosol | - | 1053190.3.4097.peg | -
Glycine oxidase | Glycine + H2O + O2 => glyoxylate + Hydrogen peroxide + Ammonium | cytosol | 1.4.3.19, 1.4.3.3 | WP_000333310.1 or IEG_RS20525 | -
tRNA uracil 4-sulfurtransferase | Adenylyl-[ThiS protein] + S-sulfanylcysteine-[IscS protein] + NADPH <=> AMP + HS-[IscS protein] + NADP+ + Thiocarboxy-[ThiS protein] | cytosol | - | 1053190.3.301_21.peg | -
Thiamine-Triphosphatase | H2O + thiamine(1+) triphosphate(4-) => H+ + phosphate + Thiamine diphosphate | cytosol | 3.6.1.28 | WP_000426353.1 | -
thiazole phosphate synthesis | ATP + L-cysteine + 1-deoxy-D-xylulose 5-phosphate + L-tyrosine => 4-Hydroxy-benzyl alcohol + 4-Methyl-5-(2-phosphoethyl)-thiazole + L-alanine + AMP + CO2 + H2O + H+ + Diphosphate | cytosol | - | (WP_000439886.1 or WP_001020760.1 or WP_000973761.1 or IEG_RS02815 or IEG_RS02635) and IEG_RS20510 and IEG_RS20520 and unknown genes and IEG_RS20515 | -
Thiamin Pyrophosphokinase (Ec 2.7.6.2) | ATP + Thiamin => AMP + H+ + Thiamine diphosphate | cytosol | 2.7.6.2 | IEG_RS05535 | -
thiaminase | H2O + Thiamin => 4-Amino-5-hydroxymethyl-2-methylpyrimidine + 4-Methyl-5-(2-hydroxyethyl)-thiazole + H+ | cytosol | 3.5.99.2 | IEG_RS11860 or (IEG_RS04555 or WP_001024210.1) | -
hydroxyethylthiazole kinase | 4-Methyl-5-(2-hydroxyethyl)-thiazole + ATP => 4-Methyl-5-(2-phosphoethyl)-thiazole + ADP + H+ | cytosol | 2.7.1.50 | WP_001056095.1 or IEG_RS22205 | -

Genes: IEG_RS24290, 1053190.3.4825_16.peg, 1053190.3.4097.peg, 1053190.3.4099.peg, WP_000333310.1, IEG_RS20525, WP_001056095.1, IEG_RS22205, IEG_RS20505, 1053190.3.4095_18.peg, 1053190.3.301_21.peg, WP_000426353.1, WP_000439886.1, WP_001020760.1, WP_000973761.1, IEG_RS02815, IEG_RS02635, IEG_RS20510, IEG_RS20520, IEG_RS20515, IEG_RS05535, IEG_RS11860, IEG_RS04555, WP_001024210.1, IEG_RS22200, 1053190.3.4402_5.peg